One subsystem of iCN718 strain model 470.2671, a genome-scale metabolic model of Acinetobacter baumannii strain 470.2671: 3 reactions.

1. L-glutamine transport via diffusion
   L-Glutamine [extracellular space] → L-Glutamine [cytosol]

2. L-glutamine transport via ABC system, EC 3.6.3.21
   ATP C10H12N5O13P3 [cytosol] + L-Glutamine [extracellular space] + H2O [cytosol] → ADP C10H12N5O10P2 [cytosol] + L-Glutamine [cytosol] + H+ [cytosol] + Phosphate [cytosol]

3. L glutamine reversible transport via proton symport
   L-Glutamine [extracellular space] + H+ [extracellular space] → L-Glutamine [cytosol] + H+ [cytosol]

Subsystem: GLN transport